Reactions with no subsystem in Komagataella phaffii GS115 (part 103 of 129)
Subsystem of modelPP_Glucoseoxidase (edkerk/pcSecYeastSpecies), a genome-scale metabolic model of Komagataella phaffii GS115. It holds 18094 reactions and 849 genes.

15895. r_PAS_chr3_0674_peptide_translation
   2134 H2O + 1067 ATP + 1067 GTP + 24 L-Tyrosyl-tRNA(Tyr) + 31 L-Alanyl-tRNA(Ala) + 27 L-Arginyl-tRNA(Arg) + 24 L-Asparaginyl-tRNA(Asn) + 9 L-Cysteinyl-tRNA(Cys) + 14 L-Glutaminyl-tRNA(Gln) + 45 Glycyl-tRNA(Gly) + 12 L-Histidyl-tRNA(His) + 28 L-Isoleucyl-tRNA(Ile) + 59 L-Leucyl-tRNA(Leu) + 32 L-Lysine-tRNA (Lys) + 9 L-Methionyl-tRNA (Met) + 26 L-Phenylalanyl-tRNA(Phe) + 16 L-Prolyl-tRNA(Pro) + 39 L-Seryl-tRNA(Ser) + 25 L-Threonyl-tRNA(Thr) + 4 L-Tryptophanyl-tRNA(Trp) + 41 L-Valyl-tRNA(Val) + 28 L-Aspartyl-tRNA(Asp) + 40 L-Glutamyl-tRNA(Glu) => 2134 H+ + 2134 Phosphate + 1067 ADP + 1067 GDP + 24 tRNA(Tyr) + 31 tRNA(Ala) + 27 tRNA(Arg) + 24 tRNA(Asn) + 9 tRNA(Cys) + 14 tRNA(Gln) + 45 tRNA(Gly) + 12 tRNA(His) + 28 tRNA(Ile) + 59 tRNA(Leu) + 32 tRNA(Lys) + 9 tRNA(Met) + 26 tRNA(Phe) + 16 tRNA(Pro) + 39 tRNA(Ser) + 25 tRNA(Thr) + 4 tRNA(Trp) + 41 tRNA(Val) + 28 tRNA(Asp) + 40 tRNA (Glu) + PAS_chr3_0674_peptide  (cytoplasm)

15896. r_PAS_chr3_0675_peptide_translation
   2310 H2O + 1155 ATP + 1155 GTP + 24 L-Tyrosyl-tRNA(Tyr) + 49 L-Alanyl-tRNA(Ala) + 30 L-Arginyl-tRNA(Arg) + 14 L-Asparaginyl-tRNA(Asn) + 9 L-Cysteinyl-tRNA(Cys) + 8 L-Glutaminyl-tRNA(Gln) + 35 Glycyl-tRNA(Gly) + 17 L-Histidyl-tRNA(His) + 39 L-Isoleucyl-tRNA(Ile) + 41 L-Leucyl-tRNA(Leu) + 43 L-Lysine-tRNA (Lys) + 12 L-Methionyl-tRNA (Met) + 24 L-Phenylalanyl-tRNA(Phe) + 33 L-Prolyl-tRNA(Pro) + 38 L-Seryl-tRNA(Ser) + 28 L-Threonyl-tRNA(Thr) + 12 L-Tryptophanyl-tRNA(Trp) + 32 L-Valyl-tRNA(Val) + 48 L-Aspartyl-tRNA(Asp) + 41 L-Glutamyl-tRNA(Glu) => 2310 H+ + 2310 Phosphate + 1155 ADP + 1155 GDP + 24 tRNA(Tyr) + 49 tRNA(Ala) + 30 tRNA(Arg) + 14 tRNA(Asn) + 9 tRNA(Cys) + 8 tRNA(Gln) + 35 tRNA(Gly) + 17 tRNA(His) + 39 tRNA(Ile) + 41 tRNA(Leu) + 43 tRNA(Lys) + 12 tRNA(Met) + 24 tRNA(Phe) + 33 tRNA(Pro) + 38 tRNA(Ser) + 28 tRNA(Thr) + 12 tRNA(Trp) + 32 tRNA(Val) + 48 tRNA(Asp) + 41 tRNA (Glu) + PAS_chr3_0675_peptide  (cytoplasm)

15897. r_PAS_chr3_0676_peptide_translation
   1650 H2O + 825 ATP + 825 GTP + 11 L-Tyrosyl-tRNA(Tyr) + 23 L-Alanyl-tRNA(Ala) + 11 L-Arginyl-tRNA(Arg) + 19 L-Asparaginyl-tRNA(Asn) + 5 L-Cysteinyl-tRNA(Cys) + 16 L-Glutaminyl-tRNA(Gln) + 28 Glycyl-tRNA(Gly) + 5 L-Histidyl-tRNA(His) + 25 L-Isoleucyl-tRNA(Ile) + 39 L-Leucyl-tRNA(Leu) + 39 L-Lysine-tRNA (Lys) + 5 L-Methionyl-tRNA (Met) + 20 L-Phenylalanyl-tRNA(Phe) + 19 L-Prolyl-tRNA(Pro) + 43 L-Seryl-tRNA(Ser) + 19 L-Threonyl-tRNA(Thr) + 4 L-Tryptophanyl-tRNA(Trp) + 25 L-Valyl-tRNA(Val) + 24 L-Aspartyl-tRNA(Asp) + 32 L-Glutamyl-tRNA(Glu) => 1650 H+ + 1650 Phosphate + 825 ADP + 825 GDP + 11 tRNA(Tyr) + 23 tRNA(Ala) + 11 tRNA(Arg) + 19 tRNA(Asn) + 5 tRNA(Cys) + 16 tRNA(Gln) + 28 tRNA(Gly) + 5 tRNA(His) + 25 tRNA(Ile) + 39 tRNA(Leu) + 39 tRNA(Lys) + 5 tRNA(Met) + 20 tRNA(Phe) + 19 tRNA(Pro) + 43 tRNA(Ser) + 19 tRNA(Thr) + 4 tRNA(Trp) + 25 tRNA(Val) + 24 tRNA(Asp) + 32 tRNA (Glu) + PAS_chr3_0676_peptide  (cytoplasm)

15898. r_PAS_chr3_0693_peptide_translation
   1006 H2O + 503 ATP + 503 GTP + 14 L-Tyrosyl-tRNA(Tyr) + 12 L-Alanyl-tRNA(Ala) + 21 L-Arginyl-tRNA(Arg) + 9 L-Asparaginyl-tRNA(Asn) + 3 L-Cysteinyl-tRNA(Cys) + 10 L-Glutaminyl-tRNA(Gln) + 16 Glycyl-tRNA(Gly) + 7 L-Histidyl-tRNA(His) + 18 L-Isoleucyl-tRNA(Ile) + 26 L-Leucyl-tRNA(Leu) + 12 L-Lysine-tRNA (Lys) + 4 L-Methionyl-tRNA (Met) + 5 L-Phenylalanyl-tRNA(Phe) + 12 L-Prolyl-tRNA(Pro) + 17 L-Seryl-tRNA(Ser) + 9 L-Threonyl-tRNA(Thr) + 5 L-Tryptophanyl-tRNA(Trp) + 16 L-Valyl-tRNA(Val) + 15 L-Aspartyl-tRNA(Asp) + 20 L-Glutamyl-tRNA(Glu) => 1006 H+ + 1006 Phosphate + 503 ADP + 503 GDP + 14 tRNA(Tyr) + 12 tRNA(Ala) + 21 tRNA(Arg) + 9 tRNA(Asn) + 3 tRNA(Cys) + 10 tRNA(Gln) + 16 tRNA(Gly) + 7 tRNA(His) + 18 tRNA(Ile) + 26 tRNA(Leu) + 12 tRNA(Lys) + 4 tRNA(Met) + 5 tRNA(Phe) + 12 tRNA(Pro) + 17 tRNA(Ser) + 9 tRNA(Thr) + 5 tRNA(Trp) + 16 tRNA(Val) + 15 tRNA(Asp) + 20 tRNA (Glu) + PAS_chr3_0693_peptide  (cytoplasm)

15899. r_PAS_chr3_0703_peptide_translation
   4054 H2O + 2027 ATP + 2027 GTP + 35 L-Tyrosyl-tRNA(Tyr) + 61 L-Alanyl-tRNA(Ala) + 42 L-Arginyl-tRNA(Arg) + 52 L-Asparaginyl-tRNA(Asn) + 14 L-Cysteinyl-tRNA(Cys) + 35 L-Glutaminyl-tRNA(Gln) + 47 Glycyl-tRNA(Gly) + 20 L-Histidyl-tRNA(His) + 69 L-Isoleucyl-tRNA(Ile) + 100 L-Leucyl-tRNA(Leu) + 86 L-Lysine-tRNA (Lys) + 25 L-Methionyl-tRNA (Met) + 44 L-Phenylalanyl-tRNA(Phe) + 49 L-Prolyl-tRNA(Pro) + 74 L-Seryl-tRNA(Ser) + 62 L-Threonyl-tRNA(Thr) + 22 L-Tryptophanyl-tRNA(Trp) + 49 L-Valyl-tRNA(Val) + 57 L-Aspartyl-tRNA(Asp) + 70 L-Glutamyl-tRNA(Glu) => 4054 H+ + 4054 Phosphate + 2027 ADP + 2027 GDP + 35 tRNA(Tyr) + 61 tRNA(Ala) + 42 tRNA(Arg) + 52 tRNA(Asn) + 14 tRNA(Cys) + 35 tRNA(Gln) + 47 tRNA(Gly) + 20 tRNA(His) + 69 tRNA(Ile) + 100 tRNA(Leu) + 86 tRNA(Lys) + 25 tRNA(Met) + 44 tRNA(Phe) + 49 tRNA(Pro) + 74 tRNA(Ser) + 62 tRNA(Thr) + 22 tRNA(Trp) + 49 tRNA(Val) + 57 tRNA(Asp) + 70 tRNA (Glu) + PAS_chr3_0703_peptide  (cytoplasm)

15900. r_PAS_chr3_0704_peptide_translation
   926 H2O + 463 ATP + 463 GTP + 3 L-Tyrosyl-tRNA(Tyr) + 24 L-Alanyl-tRNA(Ala) + 12 L-Arginyl-tRNA(Arg) + 6 L-Asparaginyl-tRNA(Asn) + 7 L-Glutaminyl-tRNA(Gln) + 8 Glycyl-tRNA(Gly) + 15 L-Isoleucyl-tRNA(Ile) + 26 L-Leucyl-tRNA(Leu) + 29 L-Lysine-tRNA (Lys) + 3 L-Methionyl-tRNA (Met) + 9 L-Phenylalanyl-tRNA(Phe) + 2 L-Prolyl-tRNA(Pro) + 16 L-Seryl-tRNA(Ser) + 6 L-Threonyl-tRNA(Thr) + 19 L-Valyl-tRNA(Val) + 14 L-Aspartyl-tRNA(Asp) + 32 L-Glutamyl-tRNA(Glu) => 926 H+ + 926 Phosphate + 463 ADP + 463 GDP + 3 tRNA(Tyr) + 24 tRNA(Ala) + 12 tRNA(Arg) + 6 tRNA(Asn) + 7 tRNA(Gln) + 8 tRNA(Gly) + 15 tRNA(Ile) + 26 tRNA(Leu) + 29 tRNA(Lys) + 3 tRNA(Met) + 9 tRNA(Phe) + 2 tRNA(Pro) + 16 tRNA(Ser) + 6 tRNA(Thr) + 19 tRNA(Val) + 14 tRNA(Asp) + 32 tRNA (Glu) + PAS_chr3_0704_peptide  (cytoplasm)

15901. r_PAS_chr3_0707_peptide_translation
   1250 H2O + 625 ATP + 625 GTP + 11 L-Tyrosyl-tRNA(Tyr) + 11 L-Alanyl-tRNA(Ala) + 11 L-Arginyl-tRNA(Arg) + 17 L-Asparaginyl-tRNA(Asn) + 3 L-Cysteinyl-tRNA(Cys) + 11 L-Glutaminyl-tRNA(Gln) + 18 Glycyl-tRNA(Gly) + 8 L-Histidyl-tRNA(His) + 16 L-Isoleucyl-tRNA(Ile) + 20 L-Leucyl-tRNA(Leu) + 20 L-Lysine-tRNA (Lys) + 3 L-Methionyl-tRNA (Met) + 14 L-Phenylalanyl-tRNA(Phe) + 16 L-Prolyl-tRNA(Pro) + 30 L-Seryl-tRNA(Ser) + 18 L-Threonyl-tRNA(Thr) + 5 L-Tryptophanyl-tRNA(Trp) + 22 L-Valyl-tRNA(Val) + 26 L-Aspartyl-tRNA(Asp) + 32 L-Glutamyl-tRNA(Glu) => 1250 H+ + 1250 Phosphate + 625 ADP + 625 GDP + 11 tRNA(Tyr) + 11 tRNA(Ala) + 11 tRNA(Arg) + 17 tRNA(Asn) + 3 tRNA(Cys) + 11 tRNA(Gln) + 18 tRNA(Gly) + 8 tRNA(His) + 16 tRNA(Ile) + 20 tRNA(Leu) + 20 tRNA(Lys) + 3 tRNA(Met) + 14 tRNA(Phe) + 16 tRNA(Pro) + 30 tRNA(Ser) + 18 tRNA(Thr) + 5 tRNA(Trp) + 22 tRNA(Val) + 26 tRNA(Asp) + 32 tRNA (Glu) + PAS_chr3_0707_peptide  (cytoplasm)

15902. r_PAS_chr3_0726_peptide_translation
   630 H2O + 315 ATP + 315 GTP + 3 L-Tyrosyl-tRNA(Tyr) + 11 L-Alanyl-tRNA(Ala) + 6 L-Arginyl-tRNA(Arg) + 8 L-Asparaginyl-tRNA(Asn) + 5 L-Cysteinyl-tRNA(Cys) + 6 L-Glutaminyl-tRNA(Gln) + 8 Glycyl-tRNA(Gly) + 3 L-Histidyl-tRNA(His) + 8 L-Isoleucyl-tRNA(Ile) + 19 L-Leucyl-tRNA(Leu) + 9 L-Lysine-tRNA (Lys) + 5 L-Methionyl-tRNA (Met) + 10 L-Phenylalanyl-tRNA(Phe) + 9 L-Prolyl-tRNA(Pro) + 12 L-Seryl-tRNA(Ser) + 10 L-Threonyl-tRNA(Thr) + 7 L-Valyl-tRNA(Val) + 8 L-Aspartyl-tRNA(Asp) + 10 L-Glutamyl-tRNA(Glu) => 630 H+ + 630 Phosphate + 315 ADP + 315 GDP + 3 tRNA(Tyr) + 11 tRNA(Ala) + 6 tRNA(Arg) + 8 tRNA(Asn) + 5 tRNA(Cys) + 6 tRNA(Gln) + 8 tRNA(Gly) + 3 tRNA(His) + 8 tRNA(Ile) + 19 tRNA(Leu) + 9 tRNA(Lys) + 5 tRNA(Met) + 10 tRNA(Phe) + 9 tRNA(Pro) + 12 tRNA(Ser) + 10 tRNA(Thr) + 7 tRNA(Val) + 8 tRNA(Asp) + 10 tRNA (Glu) + PAS_chr3_0726_peptide  (cytoplasm)

15903. r_PAS_chr3_0731_peptide_translation
   2458 H2O + 1229 ATP + 1229 GTP + 8 L-Tyrosyl-tRNA(Tyr) + 63 L-Alanyl-tRNA(Ala) + 25 L-Arginyl-tRNA(Arg) + 24 L-Asparaginyl-tRNA(Asn) + 3 L-Cysteinyl-tRNA(Cys) + 22 L-Glutaminyl-tRNA(Gln) + 40 Glycyl-tRNA(Gly) + 5 L-Histidyl-tRNA(His) + 38 L-Isoleucyl-tRNA(Ile) + 50 L-Leucyl-tRNA(Leu) + 50 L-Lysine-tRNA (Lys) + 8 L-Methionyl-tRNA (Met) + 29 L-Phenylalanyl-tRNA(Phe) + 20 L-Prolyl-tRNA(Pro) + 44 L-Seryl-tRNA(Ser) + 43 L-Threonyl-tRNA(Thr) + L-Tryptophanyl-tRNA(Trp) + 49 L-Valyl-tRNA(Val) + 45 L-Aspartyl-tRNA(Asp) + 47 L-Glutamyl-tRNA(Glu) => 2458 H+ + 2458 Phosphate + 1229 ADP + 1229 GDP + 8 tRNA(Tyr) + 63 tRNA(Ala) + 25 tRNA(Arg) + 24 tRNA(Asn) + 3 tRNA(Cys) + 22 tRNA(Gln) + 40 tRNA(Gly) + 5 tRNA(His) + 38 tRNA(Ile) + 50 tRNA(Leu) + 50 tRNA(Lys) + 8 tRNA(Met) + 29 tRNA(Phe) + 20 tRNA(Pro) + 44 tRNA(Ser) + 43 tRNA(Thr) + tRNA(Trp) + 49 tRNA(Val) + 45 tRNA(Asp) + 47 tRNA (Glu) + PAS_chr3_0731_peptide  (cytoplasm)

15904. r_PAS_chr3_0733_peptide_translation
   2250 H2O + 1125 ATP + 1125 GTP + 28 L-Tyrosyl-tRNA(Tyr) + 31 L-Alanyl-tRNA(Ala) + 28 L-Arginyl-tRNA(Arg) + 22 L-Asparaginyl-tRNA(Asn) + 13 L-Cysteinyl-tRNA(Cys) + 7 L-Glutaminyl-tRNA(Gln) + 45 Glycyl-tRNA(Gly) + 9 L-Histidyl-tRNA(His) + 38 L-Isoleucyl-tRNA(Ile) + 53 L-Leucyl-tRNA(Leu) + 40 L-Lysine-tRNA (Lys) + 14 L-Methionyl-tRNA (Met) + 27 L-Phenylalanyl-tRNA(Phe) + 27 L-Prolyl-tRNA(Pro) + 44 L-Seryl-tRNA(Ser) + 36 L-Threonyl-tRNA(Thr) + 4 L-Tryptophanyl-tRNA(Trp) + 32 L-Valyl-tRNA(Val) + 35 L-Aspartyl-tRNA(Asp) + 29 L-Glutamyl-tRNA(Glu) => 2250 H+ + 2250 Phosphate + 1125 ADP + 1125 GDP + 28 tRNA(Tyr) + 31 tRNA(Ala) + 28 tRNA(Arg) + 22 tRNA(Asn) + 13 tRNA(Cys) + 7 tRNA(Gln) + 45 tRNA(Gly) + 9 tRNA(His) + 38 tRNA(Ile) + 53 tRNA(Leu) + 40 tRNA(Lys) + 14 tRNA(Met) + 27 tRNA(Phe) + 27 tRNA(Pro) + 44 tRNA(Ser) + 36 tRNA(Thr) + 4 tRNA(Trp) + 32 tRNA(Val) + 35 tRNA(Asp) + 29 tRNA (Glu) + PAS_chr3_0733_peptide  (cytoplasm)

15905. r_PAS_chr3_0735_peptide_translation
   1710 H2O + 855 ATP + 855 GTP + 20 L-Tyrosyl-tRNA(Tyr) + 29 L-Alanyl-tRNA(Ala) + 15 L-Arginyl-tRNA(Arg) + 16 L-Asparaginyl-tRNA(Asn) + 10 L-Cysteinyl-tRNA(Cys) + 6 L-Glutaminyl-tRNA(Gln) + 18 Glycyl-tRNA(Gly) + 12 L-Histidyl-tRNA(His) + 29 L-Isoleucyl-tRNA(Ile) + 45 L-Leucyl-tRNA(Leu) + 16 L-Lysine-tRNA (Lys) + 17 L-Methionyl-tRNA (Met) + 32 L-Phenylalanyl-tRNA(Phe) + 22 L-Prolyl-tRNA(Pro) + 38 L-Seryl-tRNA(Ser) + 21 L-Threonyl-tRNA(Thr) + 14 L-Tryptophanyl-tRNA(Trp) + 32 L-Valyl-tRNA(Val) + 23 L-Aspartyl-tRNA(Asp) + 12 L-Glutamyl-tRNA(Glu) => 1710 H+ + 1710 Phosphate + 855 ADP + 855 GDP + 20 tRNA(Tyr) + 29 tRNA(Ala) + 15 tRNA(Arg) + 16 tRNA(Asn) + 10 tRNA(Cys) + 6 tRNA(Gln) + 18 tRNA(Gly) + 12 tRNA(His) + 29 tRNA(Ile) + 45 tRNA(Leu) + 16 tRNA(Lys) + 17 tRNA(Met) + 32 tRNA(Phe) + 22 tRNA(Pro) + 38 tRNA(Ser) + 21 tRNA(Thr) + 14 tRNA(Trp) + 32 tRNA(Val) + 23 tRNA(Asp) + 12 tRNA (Glu) + PAS_chr3_0735_peptide  (cytoplasm)

15906. r_PAS_chr3_0741_peptide_translation
   1858 H2O + 929 ATP + 929 GTP + 27 L-Tyrosyl-tRNA(Tyr) + 26 L-Alanyl-tRNA(Ala) + 14 L-Arginyl-tRNA(Arg) + 21 L-Asparaginyl-tRNA(Asn) + 8 L-Glutaminyl-tRNA(Gln) + 23 Glycyl-tRNA(Gly) + 6 L-Histidyl-tRNA(His) + 36 L-Isoleucyl-tRNA(Ile) + 47 L-Leucyl-tRNA(Leu) + 32 L-Lysine-tRNA (Lys) + 6 L-Methionyl-tRNA (Met) + 25 L-Phenylalanyl-tRNA(Phe) + 25 L-Prolyl-tRNA(Pro) + 47 L-Seryl-tRNA(Ser) + 25 L-Threonyl-tRNA(Thr) + 6 L-Tryptophanyl-tRNA(Trp) + 36 L-Valyl-tRNA(Val) + 23 L-Aspartyl-tRNA(Asp) + 31 L-Glutamyl-tRNA(Glu) => 1858 H+ + 1858 Phosphate + 929 ADP + 929 GDP + 27 tRNA(Tyr) + 26 tRNA(Ala) + 14 tRNA(Arg) + 21 tRNA(Asn) + 8 tRNA(Gln) + 23 tRNA(Gly) + 6 tRNA(His) + 36 tRNA(Ile) + 47 tRNA(Leu) + 32 tRNA(Lys) + 6 tRNA(Met) + 25 tRNA(Phe) + 25 tRNA(Pro) + 47 tRNA(Ser) + 25 tRNA(Thr) + 6 tRNA(Trp) + 36 tRNA(Val) + 23 tRNA(Asp) + 31 tRNA (Glu) + PAS_chr3_0741_peptide  (cytoplasm)

15907. r_PAS_chr3_0743_peptide_translation
   1182 H2O + 591 ATP + 591 GTP + 10 L-Tyrosyl-tRNA(Tyr) + 27 L-Alanyl-tRNA(Ala) + 12 L-Arginyl-tRNA(Arg) + 14 L-Asparaginyl-tRNA(Asn) + 3 L-Cysteinyl-tRNA(Cys) + 8 L-Glutaminyl-tRNA(Gln) + 21 Glycyl-tRNA(Gly) + 7 L-Histidyl-tRNA(His) + 26 L-Isoleucyl-tRNA(Ile) + 22 L-Leucyl-tRNA(Leu) + 19 L-Lysine-tRNA (Lys) + 3 L-Methionyl-tRNA (Met) + 14 L-Phenylalanyl-tRNA(Phe) + 14 L-Prolyl-tRNA(Pro) + 24 L-Seryl-tRNA(Ser) + 13 L-Threonyl-tRNA(Thr) + L-Tryptophanyl-tRNA(Trp) + 21 L-Valyl-tRNA(Val) + 17 L-Aspartyl-tRNA(Asp) + 19 L-Glutamyl-tRNA(Glu) => 1182 H+ + 1182 Phosphate + 591 ADP + 591 GDP + 10 tRNA(Tyr) + 27 tRNA(Ala) + 12 tRNA(Arg) + 14 tRNA(Asn) + 3 tRNA(Cys) + 8 tRNA(Gln) + 21 tRNA(Gly) + 7 tRNA(His) + 26 tRNA(Ile) + 22 tRNA(Leu) + 19 tRNA(Lys) + 3 tRNA(Met) + 14 tRNA(Phe) + 14 tRNA(Pro) + 24 tRNA(Ser) + 13 tRNA(Thr) + tRNA(Trp) + 21 tRNA(Val) + 17 tRNA(Asp) + 19 tRNA (Glu) + PAS_chr3_0743_peptide  (cytoplasm)

15908. r_PAS_chr3_0744_peptide_translation
   1282 H2O + 641 ATP + 641 GTP + 13 L-Tyrosyl-tRNA(Tyr) + 23 L-Alanyl-tRNA(Ala) + 15 L-Arginyl-tRNA(Arg) + 17 L-Asparaginyl-tRNA(Asn) + L-Cysteinyl-tRNA(Cys) + 11 L-Glutaminyl-tRNA(Gln) + 21 Glycyl-tRNA(Gly) + 9 L-Histidyl-tRNA(His) + 19 L-Isoleucyl-tRNA(Ile) + 44 L-Leucyl-tRNA(Leu) + 21 L-Lysine-tRNA (Lys) + 2 L-Methionyl-tRNA (Met) + 15 L-Phenylalanyl-tRNA(Phe) + 15 L-Prolyl-tRNA(Pro) + 17 L-Seryl-tRNA(Ser) + 9 L-Threonyl-tRNA(Thr) + 5 L-Tryptophanyl-tRNA(Trp) + 21 L-Valyl-tRNA(Val) + 22 L-Aspartyl-tRNA(Asp) + 20 L-Glutamyl-tRNA(Glu) => 1282 H+ + 1282 Phosphate + 641 ADP + 641 GDP + 13 tRNA(Tyr) + 23 tRNA(Ala) + 15 tRNA(Arg) + 17 tRNA(Asn) + tRNA(Cys) + 11 tRNA(Gln) + 21 tRNA(Gly) + 9 tRNA(His) + 19 tRNA(Ile) + 44 tRNA(Leu) + 21 tRNA(Lys) + 2 tRNA(Met) + 15 tRNA(Phe) + 15 tRNA(Pro) + 17 tRNA(Ser) + 9 tRNA(Thr) + 5 tRNA(Trp) + 21 tRNA(Val) + 22 tRNA(Asp) + 20 tRNA (Glu) + PAS_chr3_0744_peptide  (cytoplasm)

15909. r_PAS_chr3_0745_peptide_translation
   246 H2O + 123 ATP + 123 GTP + L-Tyrosyl-tRNA(Tyr) + 3 L-Alanyl-tRNA(Ala) + L-Arginyl-tRNA(Arg) + 2 L-Asparaginyl-tRNA(Asn) + 6 L-Cysteinyl-tRNA(Cys) + 5 L-Glutaminyl-tRNA(Gln) + 4 Glycyl-tRNA(Gly) + 2 L-Isoleucyl-tRNA(Ile) + 3 L-Leucyl-tRNA(Leu) + 8 L-Lysine-tRNA (Lys) + 3 L-Methionyl-tRNA (Met) + 2 L-Phenylalanyl-tRNA(Phe) + 5 L-Prolyl-tRNA(Pro) + 4 L-Seryl-tRNA(Ser) + L-Threonyl-tRNA(Thr) + 2 L-Valyl-tRNA(Val) + 5 L-Aspartyl-tRNA(Asp) + 4 L-Glutamyl-tRNA(Glu) => 246 H+ + 246 Phosphate + 123 ADP + 123 GDP + tRNA(Tyr) + 3 tRNA(Ala) + tRNA(Arg) + 2 tRNA(Asn) + 6 tRNA(Cys) + 5 tRNA(Gln) + 4 tRNA(Gly) + 2 tRNA(Ile) + 3 tRNA(Leu) + 8 tRNA(Lys) + 3 tRNA(Met) + 2 tRNA(Phe) + 5 tRNA(Pro) + 4 tRNA(Ser) + tRNA(Thr) + 2 tRNA(Val) + 5 tRNA(Asp) + 4 tRNA (Glu) + PAS_chr3_0745_peptide  (cytoplasm)

15910. r_PAS_chr3_0754_peptide_translation
   4294 H2O + 2147 ATP + 2147 GTP + 38 L-Tyrosyl-tRNA(Tyr) + 77 L-Alanyl-tRNA(Ala) + 42 L-Arginyl-tRNA(Arg) + 43 L-Asparaginyl-tRNA(Asn) + 11 L-Cysteinyl-tRNA(Cys) + 42 L-Glutaminyl-tRNA(Gln) + 61 Glycyl-tRNA(Gly) + 19 L-Histidyl-tRNA(His) + 70 L-Isoleucyl-tRNA(Ile) + 93 L-Leucyl-tRNA(Leu) + 103 L-Lysine-tRNA (Lys) + 15 L-Methionyl-tRNA (Met) + 44 L-Phenylalanyl-tRNA(Phe) + 54 L-Prolyl-tRNA(Pro) + 67 L-Seryl-tRNA(Ser) + 57 L-Threonyl-tRNA(Thr) + 22 L-Tryptophanyl-tRNA(Trp) + 63 L-Valyl-tRNA(Val) + 61 L-Aspartyl-tRNA(Asp) + 91 L-Glutamyl-tRNA(Glu) => 4294 H+ + 4294 Phosphate + 2147 ADP + 2147 GDP + 38 tRNA(Tyr) + 77 tRNA(Ala) + 42 tRNA(Arg) + 43 tRNA(Asn) + 11 tRNA(Cys) + 42 tRNA(Gln) + 61 tRNA(Gly) + 19 tRNA(His) + 70 tRNA(Ile) + 93 tRNA(Leu) + 103 tRNA(Lys) + 15 tRNA(Met) + 44 tRNA(Phe) + 54 tRNA(Pro) + 67 tRNA(Ser) + 57 tRNA(Thr) + 22 tRNA(Trp) + 63 tRNA(Val) + 61 tRNA(Asp) + 91 tRNA (Glu) + PAS_chr3_0754_peptide  (cytoplasm)

15911. r_PAS_chr3_0756_peptide_translation
   1230 H2O + 615 ATP + 615 GTP + 13 L-Tyrosyl-tRNA(Tyr) + 23 L-Alanyl-tRNA(Ala) + 17 L-Arginyl-tRNA(Arg) + 8 L-Asparaginyl-tRNA(Asn) + 2 L-Cysteinyl-tRNA(Cys) + 7 L-Glutaminyl-tRNA(Gln) + 25 Glycyl-tRNA(Gly) + 9 L-Histidyl-tRNA(His) + 23 L-Isoleucyl-tRNA(Ile) + 29 L-Leucyl-tRNA(Leu) + 17 L-Lysine-tRNA (Lys) + 10 L-Methionyl-tRNA (Met) + 18 L-Phenylalanyl-tRNA(Phe) + 10 L-Prolyl-tRNA(Pro) + 28 L-Seryl-tRNA(Ser) + 23 L-Threonyl-tRNA(Thr) + 3 L-Tryptophanyl-tRNA(Trp) + 21 L-Valyl-tRNA(Val) + 8 L-Aspartyl-tRNA(Asp) + 13 L-Glutamyl-tRNA(Glu) => 1230 H+ + 1230 Phosphate + 615 ADP + 615 GDP + 13 tRNA(Tyr) + 23 tRNA(Ala) + 17 tRNA(Arg) + 8 tRNA(Asn) + 2 tRNA(Cys) + 7 tRNA(Gln) + 25 tRNA(Gly) + 9 tRNA(His) + 23 tRNA(Ile) + 29 tRNA(Leu) + 17 tRNA(Lys) + 10 tRNA(Met) + 18 tRNA(Phe) + 10 tRNA(Pro) + 28 tRNA(Ser) + 23 tRNA(Thr) + 3 tRNA(Trp) + 21 tRNA(Val) + 8 tRNA(Asp) + 13 tRNA (Glu) + PAS_chr3_0756_peptide  (cytoplasm)

15912. r_PAS_chr3_0761_peptide_translation
   3138 H2O + 1569 ATP + 1569 GTP + 24 L-Tyrosyl-tRNA(Tyr) + 55 L-Alanyl-tRNA(Ala) + 40 L-Arginyl-tRNA(Arg) + 39 L-Asparaginyl-tRNA(Asn) + 9 L-Cysteinyl-tRNA(Cys) + 30 L-Glutaminyl-tRNA(Gln) + 33 Glycyl-tRNA(Gly) + 16 L-Histidyl-tRNA(His) + 54 L-Isoleucyl-tRNA(Ile) + 73 L-Leucyl-tRNA(Leu) + 58 L-Lysine-tRNA (Lys) + 7 L-Methionyl-tRNA (Met) + 28 L-Phenylalanyl-tRNA(Phe) + 34 L-Prolyl-tRNA(Pro) + 81 L-Seryl-tRNA(Ser) + 52 L-Threonyl-tRNA(Thr) + 8 L-Tryptophanyl-tRNA(Trp) + 52 L-Valyl-tRNA(Val) + 43 L-Aspartyl-tRNA(Asp) + 48 L-Glutamyl-tRNA(Glu) => 3138 H+ + 3138 Phosphate + 1569 ADP + 1569 GDP + 24 tRNA(Tyr) + 55 tRNA(Ala) + 40 tRNA(Arg) + 39 tRNA(Asn) + 9 tRNA(Cys) + 30 tRNA(Gln) + 33 tRNA(Gly) + 16 tRNA(His) + 54 tRNA(Ile) + 73 tRNA(Leu) + 58 tRNA(Lys) + 7 tRNA(Met) + 28 tRNA(Phe) + 34 tRNA(Pro) + 81 tRNA(Ser) + 52 tRNA(Thr) + 8 tRNA(Trp) + 52 tRNA(Val) + 43 tRNA(Asp) + 48 tRNA (Glu) + PAS_chr3_0761_peptide  (cytoplasm)

15913. r_PAS_chr3_0763_peptide_translation
   1122 H2O + 561 ATP + 561 GTP + 10 L-Tyrosyl-tRNA(Tyr) + 44 L-Alanyl-tRNA(Ala) + 10 L-Arginyl-tRNA(Arg) + 12 L-Asparaginyl-tRNA(Asn) + 2 L-Cysteinyl-tRNA(Cys) + 9 L-Glutaminyl-tRNA(Gln) + 29 Glycyl-tRNA(Gly) + 4 L-Histidyl-tRNA(His) + 22 L-Isoleucyl-tRNA(Ile) + 23 L-Leucyl-tRNA(Leu) + 4 L-Lysine-tRNA (Lys) + 10 L-Methionyl-tRNA (Met) + 20 L-Phenylalanyl-tRNA(Phe) + 17 L-Prolyl-tRNA(Pro) + 13 L-Seryl-tRNA(Ser) + 14 L-Threonyl-tRNA(Thr) + 8 L-Tryptophanyl-tRNA(Trp) + 14 L-Valyl-tRNA(Val) + 7 L-Aspartyl-tRNA(Asp) + 8 L-Glutamyl-tRNA(Glu) => 1122 H+ + 1122 Phosphate + 561 ADP + 561 GDP + 10 tRNA(Tyr) + 44 tRNA(Ala) + 10 tRNA(Arg) + 12 tRNA(Asn) + 2 tRNA(Cys) + 9 tRNA(Gln) + 29 tRNA(Gly) + 4 tRNA(His) + 22 tRNA(Ile) + 23 tRNA(Leu) + 4 tRNA(Lys) + 10 tRNA(Met) + 20 tRNA(Phe) + 17 tRNA(Pro) + 13 tRNA(Ser) + 14 tRNA(Thr) + 8 tRNA(Trp) + 14 tRNA(Val) + 7 tRNA(Asp) + 8 tRNA (Glu) + PAS_chr3_0763_peptide  (cytoplasm)

15914. r_PAS_chr3_0765_peptide_translation
   2526 H2O + 1263 ATP + 1263 GTP + 21 L-Tyrosyl-tRNA(Tyr) + 23 L-Alanyl-tRNA(Ala) + 27 L-Arginyl-tRNA(Arg) + 34 L-Asparaginyl-tRNA(Asn) + 13 L-Cysteinyl-tRNA(Cys) + 21 L-Glutaminyl-tRNA(Gln) + 25 Glycyl-tRNA(Gly) + 17 L-Histidyl-tRNA(His) + 56 L-Isoleucyl-tRNA(Ile) + 69 L-Leucyl-tRNA(Leu) + 46 L-Lysine-tRNA (Lys) + 8 L-Methionyl-tRNA (Met) + 32 L-Phenylalanyl-tRNA(Phe) + 37 L-Prolyl-tRNA(Pro) + 54 L-Seryl-tRNA(Ser) + 37 L-Threonyl-tRNA(Thr) + 6 L-Tryptophanyl-tRNA(Trp) + 32 L-Valyl-tRNA(Val) + 40 L-Aspartyl-tRNA(Asp) + 33 L-Glutamyl-tRNA(Glu) => 2526 H+ + 2526 Phosphate + 1263 ADP + 1263 GDP + 21 tRNA(Tyr) + 23 tRNA(Ala) + 27 tRNA(Arg) + 34 tRNA(Asn) + 13 tRNA(Cys) + 21 tRNA(Gln) + 25 tRNA(Gly) + 17 tRNA(His) + 56 tRNA(Ile) + 69 tRNA(Leu) + 46 tRNA(Lys) + 8 tRNA(Met) + 32 tRNA(Phe) + 37 tRNA(Pro) + 54 tRNA(Ser) + 37 tRNA(Thr) + 6 tRNA(Trp) + 32 tRNA(Val) + 40 tRNA(Asp) + 33 tRNA (Glu) + PAS_chr3_0765_peptide  (cytoplasm)

15915. r_PAS_chr3_0769_peptide_translation
   1310 H2O + 655 ATP + 655 GTP + 8 L-Tyrosyl-tRNA(Tyr) + 20 L-Alanyl-tRNA(Ala) + 11 L-Arginyl-tRNA(Arg) + 18 L-Asparaginyl-tRNA(Asn) + 3 L-Cysteinyl-tRNA(Cys) + 13 L-Glutaminyl-tRNA(Gln) + 19 Glycyl-tRNA(Gly) + 2 L-Histidyl-tRNA(His) + 23 L-Isoleucyl-tRNA(Ile) + 22 L-Leucyl-tRNA(Leu) + 22 L-Lysine-tRNA (Lys) + 16 L-Methionyl-tRNA (Met) + 18 L-Phenylalanyl-tRNA(Phe) + 14 L-Prolyl-tRNA(Pro) + 34 L-Seryl-tRNA(Ser) + 34 L-Threonyl-tRNA(Thr) + 5 L-Tryptophanyl-tRNA(Trp) + 25 L-Valyl-tRNA(Val) + 7 L-Aspartyl-tRNA(Asp) + 13 L-Glutamyl-tRNA(Glu) => 1310 H+ + 1310 Phosphate + 655 ADP + 655 GDP + 8 tRNA(Tyr) + 20 tRNA(Ala) + 11 tRNA(Arg) + 18 tRNA(Asn) + 3 tRNA(Cys) + 13 tRNA(Gln) + 19 tRNA(Gly) + 2 tRNA(His) + 23 tRNA(Ile) + 22 tRNA(Leu) + 22 tRNA(Lys) + 16 tRNA(Met) + 18 tRNA(Phe) + 14 tRNA(Pro) + 34 tRNA(Ser) + 34 tRNA(Thr) + 5 tRNA(Trp) + 25 tRNA(Val) + 7 tRNA(Asp) + 13 tRNA (Glu) + PAS_chr3_0769_peptide  (cytoplasm)

15916. r_PAS_chr3_0770_peptide_translation
   3150 H2O + 1575 ATP + 1575 GTP + 20 L-Tyrosyl-tRNA(Tyr) + 65 L-Alanyl-tRNA(Ala) + 23 L-Arginyl-tRNA(Arg) + 39 L-Asparaginyl-tRNA(Asn) + 5 L-Cysteinyl-tRNA(Cys) + 24 L-Glutaminyl-tRNA(Gln) + 84 Glycyl-tRNA(Gly) + 12 L-Histidyl-tRNA(His) + 55 L-Isoleucyl-tRNA(Ile) + 63 L-Leucyl-tRNA(Leu) + 54 L-Lysine-tRNA (Lys) + 21 L-Methionyl-tRNA (Met) + 29 L-Phenylalanyl-tRNA(Phe) + 39 L-Prolyl-tRNA(Pro) + 33 L-Seryl-tRNA(Ser) + 49 L-Threonyl-tRNA(Thr) + 5 L-Tryptophanyl-tRNA(Trp) + 71 L-Valyl-tRNA(Val) + 52 L-Aspartyl-tRNA(Asp) + 44 L-Glutamyl-tRNA(Glu) => 3150 H+ + 3150 Phosphate + 1575 ADP + 1575 GDP + 20 tRNA(Tyr) + 65 tRNA(Ala) + 23 tRNA(Arg) + 39 tRNA(Asn) + 5 tRNA(Cys) + 24 tRNA(Gln) + 84 tRNA(Gly) + 12 tRNA(His) + 55 tRNA(Ile) + 63 tRNA(Leu) + 54 tRNA(Lys) + 21 tRNA(Met) + 29 tRNA(Phe) + 39 tRNA(Pro) + 33 tRNA(Ser) + 49 tRNA(Thr) + 5 tRNA(Trp) + 71 tRNA(Val) + 52 tRNA(Asp) + 44 tRNA (Glu) + PAS_chr3_0770_peptide  (cytoplasm)

15917. r_PAS_chr3_0781_peptide_translation
   2818 H2O + 1409 ATP + 1409 GTP + 29 L-Tyrosyl-tRNA(Tyr) + 45 L-Alanyl-tRNA(Ala) + 46 L-Arginyl-tRNA(Arg) + 45 L-Asparaginyl-tRNA(Asn) + 9 L-Cysteinyl-tRNA(Cys) + 14 L-Glutaminyl-tRNA(Gln) + 43 Glycyl-tRNA(Gly) + 21 L-Histidyl-tRNA(His) + 45 L-Isoleucyl-tRNA(Ile) + 69 L-Leucyl-tRNA(Leu) + 34 L-Lysine-tRNA (Lys) + 14 L-Methionyl-tRNA (Met) + 31 L-Phenylalanyl-tRNA(Phe) + 31 L-Prolyl-tRNA(Pro) + 46 L-Seryl-tRNA(Ser) + 36 L-Threonyl-tRNA(Thr) + 8 L-Tryptophanyl-tRNA(Trp) + 45 L-Valyl-tRNA(Val) + 47 L-Aspartyl-tRNA(Asp) + 46 L-Glutamyl-tRNA(Glu) => 2818 H+ + 2818 Phosphate + 1409 ADP + 1409 GDP + 29 tRNA(Tyr) + 45 tRNA(Ala) + 46 tRNA(Arg) + 45 tRNA(Asn) + 9 tRNA(Cys) + 14 tRNA(Gln) + 43 tRNA(Gly) + 21 tRNA(His) + 45 tRNA(Ile) + 69 tRNA(Leu) + 34 tRNA(Lys) + 14 tRNA(Met) + 31 tRNA(Phe) + 31 tRNA(Pro) + 46 tRNA(Ser) + 36 tRNA(Thr) + 8 tRNA(Trp) + 45 tRNA(Val) + 47 tRNA(Asp) + 46 tRNA (Glu) + PAS_chr3_0781_peptide  (cytoplasm)

15918. r_PAS_chr3_0783_peptide_translation
   1034 H2O + 517 ATP + 517 GTP + 7 L-Tyrosyl-tRNA(Tyr) + 13 L-Alanyl-tRNA(Ala) + 4 L-Arginyl-tRNA(Arg) + 15 L-Asparaginyl-tRNA(Asn) + 3 L-Cysteinyl-tRNA(Cys) + 3 L-Glutaminyl-tRNA(Gln) + 18 Glycyl-tRNA(Gly) + 11 L-Histidyl-tRNA(His) + 12 L-Isoleucyl-tRNA(Ile) + 21 L-Leucyl-tRNA(Leu) + 21 L-Lysine-tRNA (Lys) + 8 L-Methionyl-tRNA (Met) + 12 L-Phenylalanyl-tRNA(Phe) + 15 L-Prolyl-tRNA(Pro) + 20 L-Seryl-tRNA(Ser) + 23 L-Threonyl-tRNA(Thr) + 3 L-Tryptophanyl-tRNA(Trp) + 16 L-Valyl-tRNA(Val) + 17 L-Aspartyl-tRNA(Asp) + 16 L-Glutamyl-tRNA(Glu) => 1034 H+ + 1034 Phosphate + 517 ADP + 517 GDP + 7 tRNA(Tyr) + 13 tRNA(Ala) + 4 tRNA(Arg) + 15 tRNA(Asn) + 3 tRNA(Cys) + 3 tRNA(Gln) + 18 tRNA(Gly) + 11 tRNA(His) + 12 tRNA(Ile) + 21 tRNA(Leu) + 21 tRNA(Lys) + 8 tRNA(Met) + 12 tRNA(Phe) + 15 tRNA(Pro) + 20 tRNA(Ser) + 23 tRNA(Thr) + 3 tRNA(Trp) + 16 tRNA(Val) + 17 tRNA(Asp) + 16 tRNA (Glu) + PAS_chr3_0783_peptide  (cytoplasm)

15919. r_PAS_chr3_0788_peptide_translation
   902 H2O + 451 ATP + 451 GTP + 2 L-Tyrosyl-tRNA(Tyr) + 24 L-Alanyl-tRNA(Ala) + 9 L-Arginyl-tRNA(Arg) + 5 L-Asparaginyl-tRNA(Asn) + 3 L-Cysteinyl-tRNA(Cys) + 5 L-Glutaminyl-tRNA(Gln) + 20 Glycyl-tRNA(Gly) + 14 L-Histidyl-tRNA(His) + 18 L-Isoleucyl-tRNA(Ile) + 20 L-Leucyl-tRNA(Leu) + 13 L-Lysine-tRNA (Lys) + 7 L-Methionyl-tRNA (Met) + 10 L-Phenylalanyl-tRNA(Phe) + 5 L-Prolyl-tRNA(Pro) + 20 L-Seryl-tRNA(Ser) + 9 L-Threonyl-tRNA(Thr) + L-Tryptophanyl-tRNA(Trp) + 12 L-Valyl-tRNA(Val) + 16 L-Aspartyl-tRNA(Asp) + 12 L-Glutamyl-tRNA(Glu) => 902 H+ + 902 Phosphate + 451 ADP + 451 GDP + 2 tRNA(Tyr) + 24 tRNA(Ala) + 9 tRNA(Arg) + 5 tRNA(Asn) + 3 tRNA(Cys) + 5 tRNA(Gln) + 20 tRNA(Gly) + 14 tRNA(His) + 18 tRNA(Ile) + 20 tRNA(Leu) + 13 tRNA(Lys) + 7 tRNA(Met) + 10 tRNA(Phe) + 5 tRNA(Pro) + 20 tRNA(Ser) + 9 tRNA(Thr) + tRNA(Trp) + 12 tRNA(Val) + 16 tRNA(Asp) + 12 tRNA (Glu) + PAS_chr3_0788_peptide  (cytoplasm)

15920. r_PAS_chr3_0799_peptide_translation
   4578 H2O + 2289 ATP + 2289 GTP + 37 L-Tyrosyl-tRNA(Tyr) + 106 L-Alanyl-tRNA(Ala) + 50 L-Arginyl-tRNA(Arg) + 50 L-Asparaginyl-tRNA(Asn) + 7 L-Cysteinyl-tRNA(Cys) + 36 L-Glutaminyl-tRNA(Gln) + 77 Glycyl-tRNA(Gly) + 20 L-Histidyl-tRNA(His) + 77 L-Isoleucyl-tRNA(Ile) + 106 L-Leucyl-tRNA(Leu) + 69 L-Lysine-tRNA (Lys) + 17 L-Methionyl-tRNA (Met) + 46 L-Phenylalanyl-tRNA(Phe) + 52 L-Prolyl-tRNA(Pro) + 78 L-Seryl-tRNA(Ser) + 58 L-Threonyl-tRNA(Thr) + 10 L-Tryptophanyl-tRNA(Trp) + 95 L-Valyl-tRNA(Val) + 57 L-Aspartyl-tRNA(Asp) + 96 L-Glutamyl-tRNA(Glu) => 4578 H+ + 4578 Phosphate + 2289 ADP + 2289 GDP + 37 tRNA(Tyr) + 106 tRNA(Ala) + 50 tRNA(Arg) + 50 tRNA(Asn) + 7 tRNA(Cys) + 36 tRNA(Gln) + 77 tRNA(Gly) + 20 tRNA(His) + 77 tRNA(Ile) + 106 tRNA(Leu) + 69 tRNA(Lys) + 17 tRNA(Met) + 46 tRNA(Phe) + 52 tRNA(Pro) + 78 tRNA(Ser) + 58 tRNA(Thr) + 10 tRNA(Trp) + 95 tRNA(Val) + 57 tRNA(Asp) + 96 tRNA (Glu) + PAS_chr3_0799_peptide  (cytoplasm)

15921. r_PAS_chr3_0808_peptide_translation
   1934 H2O + 967 ATP + 967 GTP + 20 L-Tyrosyl-tRNA(Tyr) + 37 L-Alanyl-tRNA(Ala) + 34 L-Arginyl-tRNA(Arg) + 12 L-Asparaginyl-tRNA(Asn) + 4 L-Cysteinyl-tRNA(Cys) + 14 L-Glutaminyl-tRNA(Gln) + 36 Glycyl-tRNA(Gly) + 17 L-Histidyl-tRNA(His) + 23 L-Isoleucyl-tRNA(Ile) + 46 L-Leucyl-tRNA(Leu) + 24 L-Lysine-tRNA (Lys) + 16 L-Methionyl-tRNA (Met) + 24 L-Phenylalanyl-tRNA(Phe) + 24 L-Prolyl-tRNA(Pro) + 24 L-Seryl-tRNA(Ser) + 21 L-Threonyl-tRNA(Thr) + 6 L-Tryptophanyl-tRNA(Trp) + 32 L-Valyl-tRNA(Val) + 32 L-Aspartyl-tRNA(Asp) + 37 L-Glutamyl-tRNA(Glu) => 1934 H+ + 1934 Phosphate + 967 ADP + 967 GDP + 20 tRNA(Tyr) + 37 tRNA(Ala) + 34 tRNA(Arg) + 12 tRNA(Asn) + 4 tRNA(Cys) + 14 tRNA(Gln) + 36 tRNA(Gly) + 17 tRNA(His) + 23 tRNA(Ile) + 46 tRNA(Leu) + 24 tRNA(Lys) + 16 tRNA(Met) + 24 tRNA(Phe) + 24 tRNA(Pro) + 24 tRNA(Ser) + 21 tRNA(Thr) + 6 tRNA(Trp) + 32 tRNA(Val) + 32 tRNA(Asp) + 37 tRNA (Glu) + PAS_chr3_0808_peptide  (cytoplasm)

15922. r_PAS_chr3_0819_peptide_translation
   582 H2O + 291 ATP + 291 GTP + 7 L-Tyrosyl-tRNA(Tyr) + 13 L-Alanyl-tRNA(Ala) + 5 L-Arginyl-tRNA(Arg) + 6 L-Asparaginyl-tRNA(Asn) + 11 L-Glutaminyl-tRNA(Gln) + 10 Glycyl-tRNA(Gly) + 2 L-Histidyl-tRNA(His) + 9 L-Isoleucyl-tRNA(Ile) + 11 L-Leucyl-tRNA(Leu) + 13 L-Lysine-tRNA (Lys) + 2 L-Methionyl-tRNA (Met) + 5 L-Phenylalanyl-tRNA(Phe) + 5 L-Prolyl-tRNA(Pro) + 15 L-Seryl-tRNA(Ser) + 9 L-Threonyl-tRNA(Thr) + L-Tryptophanyl-tRNA(Trp) + 13 L-Valyl-tRNA(Val) + 2 L-Aspartyl-tRNA(Asp) + 6 L-Glutamyl-tRNA(Glu) => 582 H+ + 582 Phosphate + 291 ADP + 291 GDP + 7 tRNA(Tyr) + 13 tRNA(Ala) + 5 tRNA(Arg) + 6 tRNA(Asn) + 11 tRNA(Gln) + 10 tRNA(Gly) + 2 tRNA(His) + 9 tRNA(Ile) + 11 tRNA(Leu) + 13 tRNA(Lys) + 2 tRNA(Met) + 5 tRNA(Phe) + 5 tRNA(Pro) + 15 tRNA(Ser) + 9 tRNA(Thr) + tRNA(Trp) + 13 tRNA(Val) + 2 tRNA(Asp) + 6 tRNA (Glu) + PAS_chr3_0819_peptide  (cytoplasm)

15923. r_PAS_chr3_0821_peptide_translation
   1046 H2O + 523 ATP + 523 GTP + 23 L-Tyrosyl-tRNA(Tyr) + 9 L-Alanyl-tRNA(Ala) + 8 L-Arginyl-tRNA(Arg) + 10 L-Asparaginyl-tRNA(Asn) + 2 L-Cysteinyl-tRNA(Cys) + 6 L-Glutaminyl-tRNA(Gln) + 8 Glycyl-tRNA(Gly) + 4 L-Histidyl-tRNA(His) + 17 L-Isoleucyl-tRNA(Ile) + 42 L-Leucyl-tRNA(Leu) + 13 L-Lysine-tRNA (Lys) + 9 L-Methionyl-tRNA (Met) + 27 L-Phenylalanyl-tRNA(Phe) + 7 L-Prolyl-tRNA(Pro) + 25 L-Seryl-tRNA(Ser) + 14 L-Threonyl-tRNA(Thr) + 6 L-Tryptophanyl-tRNA(Trp) + 20 L-Valyl-tRNA(Val) + 9 L-Aspartyl-tRNA(Asp) + 2 L-Glutamyl-tRNA(Glu) => 1046 H+ + 1046 Phosphate + 523 ADP + 523 GDP + 23 tRNA(Tyr) + 9 tRNA(Ala) + 8 tRNA(Arg) + 10 tRNA(Asn) + 2 tRNA(Cys) + 6 tRNA(Gln) + 8 tRNA(Gly) + 4 tRNA(His) + 17 tRNA(Ile) + 42 tRNA(Leu) + 13 tRNA(Lys) + 9 tRNA(Met) + 27 tRNA(Phe) + 7 tRNA(Pro) + 25 tRNA(Ser) + 14 tRNA(Thr) + 6 tRNA(Trp) + 20 tRNA(Val) + 9 tRNA(Asp) + 2 tRNA (Glu) + PAS_chr3_0821_peptide  (cytoplasm)

15924. r_PAS_chr3_0822_peptide_translation
   3506 H2O + 1753 ATP + 1753 GTP + 45 L-Tyrosyl-tRNA(Tyr) + 30 L-Alanyl-tRNA(Ala) + 43 L-Arginyl-tRNA(Arg) + 62 L-Asparaginyl-tRNA(Asn) + 6 L-Cysteinyl-tRNA(Cys) + 24 L-Glutaminyl-tRNA(Gln) + 40 Glycyl-tRNA(Gly) + 12 L-Histidyl-tRNA(His) + 73 L-Isoleucyl-tRNA(Ile) + 126 L-Leucyl-tRNA(Leu) + 76 L-Lysine-tRNA (Lys) + 19 L-Methionyl-tRNA (Met) + 40 L-Phenylalanyl-tRNA(Phe) + 28 L-Prolyl-tRNA(Pro) + 76 L-Seryl-tRNA(Ser) + 42 L-Threonyl-tRNA(Thr) + 12 L-Tryptophanyl-tRNA(Trp) + 31 L-Valyl-tRNA(Val) + 50 L-Aspartyl-tRNA(Asp) + 41 L-Glutamyl-tRNA(Glu) => 3506 H+ + 3506 Phosphate + 1753 ADP + 1753 GDP + 45 tRNA(Tyr) + 30 tRNA(Ala) + 43 tRNA(Arg) + 62 tRNA(Asn) + 6 tRNA(Cys) + 24 tRNA(Gln) + 40 tRNA(Gly) + 12 tRNA(His) + 73 tRNA(Ile) + 126 tRNA(Leu) + 76 tRNA(Lys) + 19 tRNA(Met) + 40 tRNA(Phe) + 28 tRNA(Pro) + 76 tRNA(Ser) + 42 tRNA(Thr) + 12 tRNA(Trp) + 31 tRNA(Val) + 50 tRNA(Asp) + 41 tRNA (Glu) + PAS_chr3_0822_peptide  (cytoplasm)

15925. r_PAS_chr3_0824_peptide_translation
   582 H2O + 291 ATP + 291 GTP + 8 L-Tyrosyl-tRNA(Tyr) + 13 L-Alanyl-tRNA(Ala) + 12 L-Arginyl-tRNA(Arg) + 5 L-Asparaginyl-tRNA(Asn) + 2 L-Cysteinyl-tRNA(Cys) + 5 L-Glutaminyl-tRNA(Gln) + 4 Glycyl-tRNA(Gly) + 3 L-Histidyl-tRNA(His) + 6 L-Isoleucyl-tRNA(Ile) + 12 L-Leucyl-tRNA(Leu) + 8 L-Lysine-tRNA (Lys) + 2 L-Methionyl-tRNA (Met) + 8 L-Phenylalanyl-tRNA(Phe) + 5 L-Prolyl-tRNA(Pro) + 9 L-Seryl-tRNA(Ser) + 6 L-Threonyl-tRNA(Thr) + 12 L-Valyl-tRNA(Val) + 7 L-Aspartyl-tRNA(Asp) + 18 L-Glutamyl-tRNA(Glu) => 582 H+ + 582 Phosphate + 291 ADP + 291 GDP + 8 tRNA(Tyr) + 13 tRNA(Ala) + 12 tRNA(Arg) + 5 tRNA(Asn) + 2 tRNA(Cys) + 5 tRNA(Gln) + 4 tRNA(Gly) + 3 tRNA(His) + 6 tRNA(Ile) + 12 tRNA(Leu) + 8 tRNA(Lys) + 2 tRNA(Met) + 8 tRNA(Phe) + 5 tRNA(Pro) + 9 tRNA(Ser) + 6 tRNA(Thr) + 12 tRNA(Val) + 7 tRNA(Asp) + 18 tRNA (Glu) + PAS_chr3_0824_peptide  (cytoplasm)

15926. r_PAS_chr3_0826_peptide_translation
   998 H2O + 499 ATP + 499 GTP + 8 L-Tyrosyl-tRNA(Tyr) + 24 L-Alanyl-tRNA(Ala) + 14 L-Arginyl-tRNA(Arg) + 11 L-Asparaginyl-tRNA(Asn) + 8 L-Glutaminyl-tRNA(Gln) + 13 Glycyl-tRNA(Gly) + 5 L-Histidyl-tRNA(His) + 15 L-Isoleucyl-tRNA(Ile) + 28 L-Leucyl-tRNA(Leu) + 23 L-Lysine-tRNA (Lys) + 3 L-Methionyl-tRNA (Met) + 4 L-Phenylalanyl-tRNA(Phe) + 12 L-Prolyl-tRNA(Pro) + 13 L-Seryl-tRNA(Ser) + 10 L-Threonyl-tRNA(Thr) + 5 L-Tryptophanyl-tRNA(Trp) + 13 L-Valyl-tRNA(Val) + 20 L-Aspartyl-tRNA(Asp) + 20 L-Glutamyl-tRNA(Glu) => 998 H+ + 998 Phosphate + 499 ADP + 499 GDP + 8 tRNA(Tyr) + 24 tRNA(Ala) + 14 tRNA(Arg) + 11 tRNA(Asn) + 8 tRNA(Gln) + 13 tRNA(Gly) + 5 tRNA(His) + 15 tRNA(Ile) + 28 tRNA(Leu) + 23 tRNA(Lys) + 3 tRNA(Met) + 4 tRNA(Phe) + 12 tRNA(Pro) + 13 tRNA(Ser) + 10 tRNA(Thr) + 5 tRNA(Trp) + 13 tRNA(Val) + 20 tRNA(Asp) + 20 tRNA (Glu) + PAS_chr3_0826_peptide  (cytoplasm)

15927. r_PAS_chr3_0831_peptide_translation
   1286 H2O + 643 ATP + 643 GTP + 5 L-Tyrosyl-tRNA(Tyr) + 30 L-Alanyl-tRNA(Ala) + 9 L-Arginyl-tRNA(Arg) + 14 L-Asparaginyl-tRNA(Asn) + 4 L-Cysteinyl-tRNA(Cys) + 16 L-Glutaminyl-tRNA(Gln) + 38 Glycyl-tRNA(Gly) + 6 L-Histidyl-tRNA(His) + 32 L-Isoleucyl-tRNA(Ile) + 21 L-Leucyl-tRNA(Leu) + 20 L-Lysine-tRNA (Lys) + 6 L-Methionyl-tRNA (Met) + 10 L-Phenylalanyl-tRNA(Phe) + 18 L-Prolyl-tRNA(Pro) + 21 L-Seryl-tRNA(Ser) + 19 L-Threonyl-tRNA(Thr) + 28 L-Valyl-tRNA(Val) + 9 L-Aspartyl-tRNA(Asp) + 15 L-Glutamyl-tRNA(Glu) => 1286 H+ + 1286 Phosphate + 643 ADP + 643 GDP + 5 tRNA(Tyr) + 30 tRNA(Ala) + 9 tRNA(Arg) + 14 tRNA(Asn) + 4 tRNA(Cys) + 16 tRNA(Gln) + 38 tRNA(Gly) + 6 tRNA(His) + 32 tRNA(Ile) + 21 tRNA(Leu) + 20 tRNA(Lys) + 6 tRNA(Met) + 10 tRNA(Phe) + 18 tRNA(Pro) + 21 tRNA(Ser) + 19 tRNA(Thr) + 28 tRNA(Val) + 9 tRNA(Asp) + 15 tRNA (Glu) + PAS_chr3_0831_peptide  (cytoplasm)

15928. r_PAS_chr3_0832_peptide_translation
   2834 H2O + 1417 ATP + 1417 GTP + 37 L-Tyrosyl-tRNA(Tyr) + 61 L-Alanyl-tRNA(Ala) + 34 L-Arginyl-tRNA(Arg) + 28 L-Asparaginyl-tRNA(Asn) + 9 L-Cysteinyl-tRNA(Cys) + 28 L-Glutaminyl-tRNA(Gln) + 58 Glycyl-tRNA(Gly) + 19 L-Histidyl-tRNA(His) + 39 L-Isoleucyl-tRNA(Ile) + 57 L-Leucyl-tRNA(Leu) + 41 L-Lysine-tRNA (Lys) + 13 L-Methionyl-tRNA (Met) + 30 L-Phenylalanyl-tRNA(Phe) + 36 L-Prolyl-tRNA(Pro) + 39 L-Seryl-tRNA(Ser) + 37 L-Threonyl-tRNA(Thr) + 9 L-Tryptophanyl-tRNA(Trp) + 52 L-Valyl-tRNA(Val) + 36 L-Aspartyl-tRNA(Asp) + 45 L-Glutamyl-tRNA(Glu) => 2834 H+ + 2834 Phosphate + 1417 ADP + 1417 GDP + 37 tRNA(Tyr) + 61 tRNA(Ala) + 34 tRNA(Arg) + 28 tRNA(Asn) + 9 tRNA(Cys) + 28 tRNA(Gln) + 58 tRNA(Gly) + 19 tRNA(His) + 39 tRNA(Ile) + 57 tRNA(Leu) + 41 tRNA(Lys) + 13 tRNA(Met) + 30 tRNA(Phe) + 36 tRNA(Pro) + 39 tRNA(Ser) + 37 tRNA(Thr) + 9 tRNA(Trp) + 52 tRNA(Val) + 36 tRNA(Asp) + 45 tRNA (Glu) + PAS_chr3_0832_peptide  (cytoplasm)

15929. r_PAS_chr3_0834_peptide_translation
   2834 H2O + 1417 ATP + 1417 GTP + 37 L-Tyrosyl-tRNA(Tyr) + 67 L-Alanyl-tRNA(Ala) + 32 L-Arginyl-tRNA(Arg) + 31 L-Asparaginyl-tRNA(Asn) + 9 L-Cysteinyl-tRNA(Cys) + 28 L-Glutaminyl-tRNA(Gln) + 59 Glycyl-tRNA(Gly) + 18 L-Histidyl-tRNA(His) + 37 L-Isoleucyl-tRNA(Ile) + 59 L-Leucyl-tRNA(Leu) + 40 L-Lysine-tRNA (Lys) + 12 L-Methionyl-tRNA (Met) + 31 L-Phenylalanyl-tRNA(Phe) + 35 L-Prolyl-tRNA(Pro) + 39 L-Seryl-tRNA(Ser) + 32 L-Threonyl-tRNA(Thr) + 9 L-Tryptophanyl-tRNA(Trp) + 51 L-Valyl-tRNA(Val) + 33 L-Aspartyl-tRNA(Asp) + 49 L-Glutamyl-tRNA(Glu) => 2834 H+ + 2834 Phosphate + 1417 ADP + 1417 GDP + 37 tRNA(Tyr) + 67 tRNA(Ala) + 32 tRNA(Arg) + 31 tRNA(Asn) + 9 tRNA(Cys) + 28 tRNA(Gln) + 59 tRNA(Gly) + 18 tRNA(His) + 37 tRNA(Ile) + 59 tRNA(Leu) + 40 tRNA(Lys) + 12 tRNA(Met) + 31 tRNA(Phe) + 35 tRNA(Pro) + 39 tRNA(Ser) + 32 tRNA(Thr) + 9 tRNA(Trp) + 51 tRNA(Val) + 33 tRNA(Asp) + 49 tRNA (Glu) + PAS_chr3_0834_peptide  (cytoplasm)

15930. r_PAS_chr3_0841_peptide_translation
   2438 H2O + 1219 ATP + 1219 GTP + 15 L-Tyrosyl-tRNA(Tyr) + 57 L-Alanyl-tRNA(Ala) + 13 L-Arginyl-tRNA(Arg) + 21 L-Asparaginyl-tRNA(Asn) + 2 L-Cysteinyl-tRNA(Cys) + 14 L-Glutaminyl-tRNA(Gln) + 54 Glycyl-tRNA(Gly) + 14 L-Histidyl-tRNA(His) + 40 L-Isoleucyl-tRNA(Ile) + 70 L-Leucyl-tRNA(Leu) + 55 L-Lysine-tRNA (Lys) + 4 L-Methionyl-tRNA (Met) + 21 L-Phenylalanyl-tRNA(Phe) + 16 L-Prolyl-tRNA(Pro) + 49 L-Seryl-tRNA(Ser) + 36 L-Threonyl-tRNA(Thr) + 3 L-Tryptophanyl-tRNA(Trp) + 39 L-Valyl-tRNA(Val) + 43 L-Aspartyl-tRNA(Asp) + 43 L-Glutamyl-tRNA(Glu) => 2438 H+ + 2438 Phosphate + 1219 ADP + 1219 GDP + 15 tRNA(Tyr) + 57 tRNA(Ala) + 13 tRNA(Arg) + 21 tRNA(Asn) + 2 tRNA(Cys) + 14 tRNA(Gln) + 54 tRNA(Gly) + 14 tRNA(His) + 40 tRNA(Ile) + 70 tRNA(Leu) + 55 tRNA(Lys) + 4 tRNA(Met) + 21 tRNA(Phe) + 16 tRNA(Pro) + 49 tRNA(Ser) + 36 tRNA(Thr) + 3 tRNA(Trp) + 39 tRNA(Val) + 43 tRNA(Asp) + 43 tRNA (Glu) + PAS_chr3_0841_peptide  (cytoplasm)

15931. r_PAS_chr3_0842_peptide_translation
   2218 H2O + 1109 ATP + 1109 GTP + 23 L-Tyrosyl-tRNA(Tyr) + 46 L-Alanyl-tRNA(Ala) + 13 L-Arginyl-tRNA(Arg) + 24 L-Asparaginyl-tRNA(Asn) + 9 L-Cysteinyl-tRNA(Cys) + 16 L-Glutaminyl-tRNA(Gln) + 32 Glycyl-tRNA(Gly) + 19 L-Histidyl-tRNA(His) + 45 L-Isoleucyl-tRNA(Ile) + 53 L-Leucyl-tRNA(Leu) + 39 L-Lysine-tRNA (Lys) + 8 L-Methionyl-tRNA (Met) + 23 L-Phenylalanyl-tRNA(Phe) + 23 L-Prolyl-tRNA(Pro) + 39 L-Seryl-tRNA(Ser) + 32 L-Threonyl-tRNA(Thr) + 6 L-Tryptophanyl-tRNA(Trp) + 35 L-Valyl-tRNA(Val) + 34 L-Aspartyl-tRNA(Asp) + 35 L-Glutamyl-tRNA(Glu) => 2218 H+ + 2218 Phosphate + 1109 ADP + 1109 GDP + 23 tRNA(Tyr) + 46 tRNA(Ala) + 13 tRNA(Arg) + 24 tRNA(Asn) + 9 tRNA(Cys) + 16 tRNA(Gln) + 32 tRNA(Gly) + 19 tRNA(His) + 45 tRNA(Ile) + 53 tRNA(Leu) + 39 tRNA(Lys) + 8 tRNA(Met) + 23 tRNA(Phe) + 23 tRNA(Pro) + 39 tRNA(Ser) + 32 tRNA(Thr) + 6 tRNA(Trp) + 35 tRNA(Val) + 34 tRNA(Asp) + 35 tRNA (Glu) + PAS_chr3_0842_peptide  (cytoplasm)

15932. r_PAS_chr3_0843_peptide_translation
   2246 H2O + 1123 ATP + 1123 GTP + 17 L-Tyrosyl-tRNA(Tyr) + 56 L-Alanyl-tRNA(Ala) + 24 L-Arginyl-tRNA(Arg) + 29 L-Asparaginyl-tRNA(Asn) + 5 L-Cysteinyl-tRNA(Cys) + 17 L-Glutaminyl-tRNA(Gln) + 49 Glycyl-tRNA(Gly) + 12 L-Histidyl-tRNA(His) + 40 L-Isoleucyl-tRNA(Ile) + 36 L-Leucyl-tRNA(Leu) + 30 L-Lysine-tRNA (Lys) + 12 L-Methionyl-tRNA (Met) + 20 L-Phenylalanyl-tRNA(Phe) + 21 L-Prolyl-tRNA(Pro) + 29 L-Seryl-tRNA(Ser) + 42 L-Threonyl-tRNA(Thr) + L-Tryptophanyl-tRNA(Trp) + 54 L-Valyl-tRNA(Val) + 33 L-Aspartyl-tRNA(Asp) + 34 L-Glutamyl-tRNA(Glu) => 2246 H+ + 2246 Phosphate + 1123 ADP + 1123 GDP + 17 tRNA(Tyr) + 56 tRNA(Ala) + 24 tRNA(Arg) + 29 tRNA(Asn) + 5 tRNA(Cys) + 17 tRNA(Gln) + 49 tRNA(Gly) + 12 tRNA(His) + 40 tRNA(Ile) + 36 tRNA(Leu) + 30 tRNA(Lys) + 12 tRNA(Met) + 20 tRNA(Phe) + 21 tRNA(Pro) + 29 tRNA(Ser) + 42 tRNA(Thr) + tRNA(Trp) + 54 tRNA(Val) + 33 tRNA(Asp) + 34 tRNA (Glu) + PAS_chr3_0843_peptide  (cytoplasm)

15933. r_PAS_chr3_0845_peptide_translation
   1606 H2O + 803 ATP + 803 GTP + 12 L-Tyrosyl-tRNA(Tyr) + 20 L-Alanyl-tRNA(Ala) + 27 L-Arginyl-tRNA(Arg) + 17 L-Asparaginyl-tRNA(Asn) + 6 L-Cysteinyl-tRNA(Cys) + 12 L-Glutaminyl-tRNA(Gln) + 23 Glycyl-tRNA(Gly) + 8 L-Histidyl-tRNA(His) + 21 L-Isoleucyl-tRNA(Ile) + 32 L-Leucyl-tRNA(Leu) + 30 L-Lysine-tRNA (Lys) + 9 L-Methionyl-tRNA (Met) + 25 L-Phenylalanyl-tRNA(Phe) + 31 L-Prolyl-tRNA(Pro) + 28 L-Seryl-tRNA(Ser) + 10 L-Threonyl-tRNA(Thr) + 10 L-Tryptophanyl-tRNA(Trp) + 29 L-Valyl-tRNA(Val) + 26 L-Aspartyl-tRNA(Asp) + 25 L-Glutamyl-tRNA(Glu) => 1606 H+ + 1606 Phosphate + 803 ADP + 803 GDP + 12 tRNA(Tyr) + 20 tRNA(Ala) + 27 tRNA(Arg) + 17 tRNA(Asn) + 6 tRNA(Cys) + 12 tRNA(Gln) + 23 tRNA(Gly) + 8 tRNA(His) + 21 tRNA(Ile) + 32 tRNA(Leu) + 30 tRNA(Lys) + 9 tRNA(Met) + 25 tRNA(Phe) + 31 tRNA(Pro) + 28 tRNA(Ser) + 10 tRNA(Thr) + 10 tRNA(Trp) + 29 tRNA(Val) + 26 tRNA(Asp) + 25 tRNA (Glu) + PAS_chr3_0845_peptide  (cytoplasm)